Pathway: Metabolic pathways - Trichodesmium erythraeum (part 4 of 7)
KEGG pathway ter01100
Organism: Trichodesmium erythraeum (Prokaryotes > Bacteria > Cyanobacteriota > Trichodesmium)
Genes are placed on KEGG's reference pathway by orthology. The organism may not use every step.

Methionine salvage pathway (module M00034, partly present):
1) L-Methionine <=> S-Adenosyl-L-methionine. Orthophosphate + Diphosphate + S-Adenosyl-L-methionine <=> ATP + L-Methionine + H2O (R00177, EC 2.5.1.6). Catalysed by S-adenosylmethionine synthetase: Tery_4661.
2) S-Adenosyl-L-methionine <=> S-Adenosylmethioninamine. Reaction R00178 (Tery_2096), as in step 3 of module M00133.
3) S-Adenosylmethioninamine <=> 5'-Methylthioadenosine. Reaction R01920 (Tery_0248, Tery_0886), as in step 4 of module M00133.
4) 5'-Methylthioadenosine <=> 5-Methylthio-D-ribose. Reaction R01401. No gene is listed for this step.
5) 5-Methylthio-D-ribose <=> S-Methyl-5-thio-D-ribose 1-phosphate. Reaction R04143. No gene is listed for this step.
- Alternative to steps 4-5: 5'-Methylthioadenosine <=> S-Methyl-5-thio-D-ribose 1-phosphate. 5'-Methylthioadenosine + Orthophosphate <=> Adenine + S-Methyl-5-thio-D-ribose 1-phosphate (R01402, EC 2.4.2.28). Catalysed by 5'-methylthioadenosine phosphorylase: Tery_3686; purine-nucleoside/S-methyl-5'-thioadenosine phosphorylase / adenosine deaminase: Tery_3353.
6) S-Methyl-5-thio-D-ribose 1-phosphate <=> S-Methyl-5-thio-D-ribulose 1-phosphate (R04420, EC 5.3.1.23). Catalysed by methylthioribose-1-phosphate isomerase: Tery_2078.
7) S-Methyl-5-thio-D-ribulose 1-phosphate <=> 2,3-Diketo-5-methylthiopentyl-1-phosphate. S-Methyl-5-thio-D-ribulose 1-phosphate <=> 2,3-Diketo-5-methylthiopentyl-1-phosphate + H2O (R07392, EC 4.2.1.109). Catalysed by methylthioribulose-1-phosphate dehydratase: Tery_4305.
8) 2,3-Diketo-5-methylthiopentyl-1-phosphate <=> 2-Hydroxy-3-keto-5-methylthiopentenyl-1-phosphate. Reaction R07393. No gene is listed for this step.
9) 2-Hydroxy-3-keto-5-methylthiopentenyl-1-phosphate <=> 1,2-Dihydroxy-5-(methylthio)pent-1-en-3-one. Reaction R07394. No gene is listed for this step.
10) 1,2-Dihydroxy-5-(methylthio)pent-1-en-3-one <=> 4-Methylthio-2-oxobutanoic acid. 1,2-Dihydroxy-5-(methylthio)pent-1-en-3-one + Oxygen <=> 4-Methylthio-2-oxobutanoic acid + Formate (R07364, EC 1.13.11.54). Catalysed by 1,2-dihydroxy-3-keto-5-methylthiopentene dioxygenase: Tery_2668.
11) 4-Methylthio-2-oxobutanoic acid => L-Methionine. Reaction R07396 or R12507. No gene is listed for this step.

Methionine biosynthesis, aspartate => homoserine => methionine (module M00017, partly present):
1) L-Aspartate <=> 4-Phospho-L-aspartate. Reaction R00480 (Tery_0087), as in step 1 of module M00527.
2) 4-Phospho-L-aspartate <=> L-Aspartate 4-semialdehyde. Reaction R02291 (Tery_0587), as in step 2 of module M00527.
3) L-Aspartate 4-semialdehyde <=> L-Homoserine. Reaction R01773 (Tery_4567), as in step 3 of module M00018. Alternatively: Reaction R01775 (Tery_4567), as in step 3 of module M00018.
4) L-Homoserine <=> O-Succinyl-L-homoserine. Reaction R01777. No gene is listed for this step.
5) O-Succinyl-L-homoserine <=> L-Cystathionine. Reaction R03260. No gene is listed for this step.
6) From the product of step 3: L-Homoserine <=> O-Phospho-L-homoserine. Reaction R01771 (Tery_1018), as in step 4 of module M00018.
7) O-Phospho-L-homoserine <=> L-Cystathionine. Reaction R13363. No gene is listed for this step.
8) L-Cystathionine <=> L-Homocysteine. Reaction R01286. No gene is listed for this step.
9) L-Homocysteine <=> L-Methionine. 5-Methyltetrahydrofolate + L-Homocysteine <=> Tetrahydrofolate + L-Methionine (R00946, EC 2.1.1.13). Catalysed by 5-methyltetrahydrofolate--homocysteine methyltransferase: Tery_1073, Tery_2492. Alternatively: 5-Methyltetrahydropteroyltri-L-glutamate + L-Homocysteine <=> Tetrahydropteroyltri-L-glutamate + L-Methionine (R04405, EC 2.1.1.14). Catalysed by 5-methyltetrahydropteroyltriglutamate--homocysteine methyltransferase: Tery_0847.

PreQ1 biosynthesis, GTP => 7-Aminomethyl-7-deazaguanine (module M00988, partly present):
1) GTP <=> Formamidopyrimidine nucleoside triphosphate. Reaction R00428 (Tery_0969, Tery_4616), as in step 1 of module M00126.
2) Formamidopyrimidine nucleoside triphosphate <=> 2,5-Diaminopyrimidine nucleoside triphosphate. Reaction R05046 (Tery_0969, Tery_4616), as in step 2 of module M00126.
3) 2,5-Diaminopyrimidine nucleoside triphosphate <=> 2,5-Diamino-6-(5'-triphosphoryl-3',4'-trihydroxy-2'-oxopentyl)-amino-4-oxopyrimidine. Reaction R05048 (Tery_0969, Tery_4616), as in step 3 of module M00126.
4) 2,5-Diamino-6-(5'-triphosphoryl-3',4'-trihydroxy-2'-oxopentyl)-amino-4-oxopyrimidine <=> 7,8-Dihydroneopterin 3'-triphosphate. Reaction R04639 (Tery_0969, Tery_4616), as in step 4 of module M00126.
5) 7,8-Dihydroneopterin 3'-triphosphate <=> 6-Carboxy-5,6,7,8-tetrahydropterin. Reaction R09959. No gene is listed for this step.
6) 6-Carboxy-5,6,7,8-tetrahydropterin <=> 7-Carboxy-7-carbaguanine. 6-Carboxy-5,6,7,8-tetrahydropterin <=> 7-Carboxy-7-carbaguanine + Ammonia (R10002, EC 4.3.99.3). Catalysed by 7-carboxy-7-deazaguanine synthase: Tery_0080.
7) 7-Carboxy-7-carbaguanine <=> 7-Cyano-7-carbaguanine. 2 ATP + Ammonia + 7-Carboxy-7-carbaguanine <=> 2 AMP + 2 Diphosphate + 7-Cyano-7-carbaguanine (R09978, EC 6.3.4.20). Catalysed by 7-cyano-7-deazaguanine synthase: Tery_1877.
8) 7-Cyano-7-carbaguanine <=> 7-Aminomethyl-7-carbaguanine. 7-Aminomethyl-7-carbaguanine + 2 NADP+ <=> 7-Cyano-7-carbaguanine + 2 NADPH + 2 H+ (R07605, EC 1.7.1.13). Catalysed by 7-cyano-7-deazaguanine reductase: Tery_2098.

Shikimate pathway, phosphoenolpyruvate + erythrose-4P => chorismate (module M00022, partly present):
1) Phosphoenolpyruvate + D-Erythrose 4-phosphate <=> 2-Dehydro-3-deoxy-D-arabino-heptonate 7-phosphate. Phosphoenolpyruvate + D-Erythrose 4-phosphate + H2O <=> 2-Dehydro-3-deoxy-D-arabino-heptonate 7-phosphate + Orthophosphate (R01826, EC 2.5.1.54). Catalysed by 3-deoxy-7-phosphoheptulonate synthase: Tery_0171, Tery_4537.
2) 2-Dehydro-3-deoxy-D-arabino-heptonate 7-phosphate <=> 3-Dehydroquinate. 2-Dehydro-3-deoxy-D-arabino-heptonate 7-phosphate <=> 3-Dehydroquinate + Orthophosphate (R03083, EC 4.2.3.4). Catalysed by 3-dehydroquinate synthase: Tery_5008.
3) 3-Dehydroquinate <=> 3-Dehydroshikimate. 3-Dehydroquinate <=> 3-Dehydroshikimate + H2O (R03084, EC 4.2.1.10). Catalysed by 3-dehydroquinate dehydratase II: Tery_2664.
4) 3-Dehydroshikimate <=> Shikimate. Reaction R02413. No gene is listed for this step.
5) Shikimate <=> Shikimate 3-phosphate. ATP + Shikimate <=> ADP + Shikimate 3-phosphate (R02412, EC 2.7.1.71). Catalysed by shikimate kinase: Tery_1506.
6) Shikimate 3-phosphate <=> 5-O-(1-Carboxyvinyl)-3-phosphoshikimate. Phosphoenolpyruvate + Shikimate 3-phosphate <=> Orthophosphate + 5-O-(1-Carboxyvinyl)-3-phosphoshikimate (R03460, EC 2.5.1.19). Catalysed by 3-phosphoshikimate 1-carboxyvinyltransferase: Tery_4895.
7) 5-O-(1-Carboxyvinyl)-3-phosphoshikimate <=> Chorismate. 5-O-(1-Carboxyvinyl)-3-phosphoshikimate <=> Chorismate + Orthophosphate (R01714, EC 4.2.3.5). Catalysed by chorismate synthase: Tery_2866.

De novo pyrimidine biosynthesis, glutamine (+ PRPP) => UMP (module M00051, partly present):
1) L-Glutamine <=> Carbamoyl phosphate. Reaction R00575 (Tery_2877, Tery_2310), as in step 2 of module M00978.
2) Carbamoyl phosphate <=> N-Carbamoyl-L-aspartate. Carbamoyl phosphate + L-Aspartate <=> Orthophosphate + N-Carbamoyl-L-aspartate (R01397, EC 2.1.3.2). Catalysed by aspartate carbamoyltransferase catalytic subunit: Tery_4368.
3) N-Carbamoyl-L-aspartate <=> (S)-Dihydroorotate. (S)-Dihydroorotate + H2O <=> N-Carbamoyl-L-aspartate (R01993, EC 3.5.2.3). Catalysed by dihydroorotase: Tery_2177, Tery_2179.
4) (S)-Dihydroorotate <=> Orotate. (S)-Dihydroorotate + Quinone <=> Orotate + Hydroquinone (R01868, EC 1.3.5.2). Catalysed by dihydroorotate dehydrogenase: Tery_2007.
5) Orotate + 5-Phospho-alpha-D-ribose 1-diphosphate <=> Orotidine 5'-phosphate. Orotidine 5'-phosphate + Diphosphate <=> Orotate + 5-Phospho-alpha-D-ribose 1-diphosphate (R01870, EC 2.4.2.10). Catalysed by orotate phosphoribosyltransferase: Tery_2462; uridine monophosphate synthetase: Tery_0376.
6) Orotidine 5'-phosphate <=> UMP. Orotidine 5'-phosphate <=> UMP + CO2 (R00965, EC 4.1.1.23). Catalysed by orotidine-5'-phosphate decarboxylase: Tery_0446; uridine monophosphate synthetase: Tery_0376.

Thiamine biosynthesis, prokaryotes, AIR (+ DXP/glycine) => TMP/TPP (module M00895, partly present):
1) Sulfur-carrier protein <=> Adenylyl-[sulfur-carrier protein]. Reaction R07459. No gene is listed for this step.
2) Adenylyl-[sulfur-carrier protein] <=> Thiocarboxy-[sulfur-carrier protein]. Reaction R07461. No gene is listed for this step.
3) New starting compound: Glycine <=> Iminoglycine. Glycine + Oxygen <=> Iminoglycine + Hydrogen peroxide (R07463, EC 1.4.3.19). Catalysed by glycine oxidase: Tery_0284.
4) 1-Deoxy-D-xylulose 5-phosphate + Iminoglycine + Thiocarboxy-[sulfur-carrier protein] <=> 2-[(2R,5Z)-2-Carboxy-4-methylthiazol-5(2H)-ylidene]ethyl phosphate. 1-Deoxy-D-xylulose 5-phosphate + Iminoglycine + Thiocarboxy-[sulfur-carrier protein] <=> 2-[(2R,5Z)-2-Carboxy-4-methylthiazol-5(2H)-ylidene]ethyl phosphate + Sulfur-carrier protein + 2 H2O (R10247, EC 2.8.1.10). Catalysed by thiazole synthase: Tery_2221.
5) 2-[(2R,5Z)-2-Carboxy-4-methylthiazol-5(2H)-ylidene]ethyl phosphate <=> 2-(2-Carboxy-4-methylthiazol-5-yl)ethyl phosphate. Reaction R09977. No gene is listed for this step.
6) New starting compound: Aminoimidazole ribotide <=> 4-Amino-2-methyl-5-(phosphooxymethyl)pyrimidine. Aminoimidazole ribotide + S-Adenosyl-L-methionine <=> 4-Amino-2-methyl-5-(phosphooxymethyl)pyrimidine + 5'-Deoxyadenosine + L-Methionine + Formate + CO (R03472, EC 4.1.99.17). Catalysed by phosphomethylpyrimidine synthase: Tery_2464.
7) 4-Amino-2-methyl-5-(phosphooxymethyl)pyrimidine <=> 4-Amino-5-hydroxymethyl-2-methylpyrimidine diphosphate. ATP + 4-Amino-2-methyl-5-(phosphooxymethyl)pyrimidine <=> ADP + 4-Amino-5-hydroxymethyl-2-methylpyrimidine diphosphate (R04509, EC 2.7.4.7). Catalysed by hydroxymethylpyrimidine/phosphomethylpyrimidine kinase: Tery_3765.
8) 4-Amino-5-hydroxymethyl-2-methylpyrimidine diphosphate + 2-(2-Carboxy-4-methylthiazol-5-yl)ethyl phosphate <=> Thiamin monophosphate. 4-Amino-5-hydroxymethyl-2-methylpyrimidine diphosphate + 2-(2-Carboxy-4-methylthiazol-5-yl)ethyl phosphate <=> Thiamin monophosphate + Diphosphate + CO2 (R10712, EC 2.5.1.3). Catalysed by thiamine-phosphate pyrophosphorylase: Tery_2583.
9) Thiamin monophosphate <=> Thiamin diphosphate. ATP + Thiamin monophosphate <=> ADP + Thiamin diphosphate (R00617, EC 2.7.4.16). Catalysed by thiamine-monophosphate kinase: Tery_4031.

Pyrimidine deoxyribonucleotide biosynthesis, UDP => dTTP (module M00938, partly present):
1) UDP <=> dUDP. Reaction R02018. No gene is listed for this step.
2) dUDP <=> dUTP. ATP + dUDP <=> ADP + dUTP (R02331, EC 2.7.4.6). Catalysed by nucleoside-diphosphate kinase: Tery_1141.
3) dUTP <=> dUMP. dUTP + H2O <=> dUMP + Diphosphate (R02100, EC 3.6.1.23). Catalysed by dUTP diphosphatase: Tery_2083.
4) dUMP <=> dTMP. 5,10-Methylenetetrahydrofolate + dUMP + NADPH + H+ <=> Tetrahydrofolate + dTMP + NADP+ (R06613, EC 2.1.1.148). Catalysed by thymidylate synthase (FAD): Tery_2082.
5) dTMP <=> dTDP. ATP + dTMP <=> ADP + dTDP (R02094, EC 2.7.4.9). Catalysed by dTMP kinase: Tery_1564.
6) dTDP <=> dTTP. ATP + dTDP <=> ADP + dTTP (R02093, EC 2.7.4.6). Catalysed by nucleoside-diphosphate kinase: Tery_1141.

NAD biosynthesis, tryptophan => quinolinate => NAD (module M00912, partly present):
1) L-Tryptophan <=> L-Formylkynurenine. L-Tryptophan + Oxygen <=> L-Formylkynurenine (R00678, EC 1.13.11.52). Catalysed by indoleamine 2,3-dioxygenase: Tery_4014.
2) L-Formylkynurenine <=> L-Kynurenine. Reaction R01959. No gene is listed for this step.
3) L-Kynurenine <=> 3-Hydroxy-L-kynurenine. L-Kynurenine + Oxygen + NADPH + H+ <=> 3-Hydroxy-L-kynurenine + NADP+ + H2O (R01960, EC 1.14.13.9). Catalysed by kynurenine 3-monooxygenase: Tery_4265.
4) 3-Hydroxy-L-kynurenine <=> 3-Hydroxyanthranilate. Reaction R02668. No gene is listed for this step.
5) 3-Hydroxyanthranilate <=> 2-Amino-3-carboxymuconate semialdehyde. Reaction R02665. No gene is listed for this step.
6) 2-Amino-3-carboxymuconate semialdehyde <=> Quinolinate. Quinolinate + H2O <=> 2-Amino-3-carboxymuconate semialdehyde (R04293). Non-enzymatic.
7) Quinolinate <=> Nicotinate D-ribonucleotide. Reaction R03348 (Tery_4352), as in step 3 of module M00115.
8) Nicotinate D-ribonucleotide <=> Deamino-NAD+. Reaction R03005 (Tery_0319), as in step 4 of module M00115.
9) Deamino-NAD+ <=> NAD+. Reaction R00257 (Tery_1984), as in step 5 of module M00115.

Methylcitrate cycle (module M00982, partly present):
1) Oxaloacetate + Propanoyl-CoA <=> 2-Methylcitrate. 2-Methylcitrate + CoA <=> Propanoyl-CoA + Oxaloacetate + H2O (R00931, EC 2.3.3.5). Catalysed by 2-methylcitrate synthase: Tery_1580.
2) 2-Methylcitrate <=> 2-Methyl-trans-aconitate. Reaction R11263. No gene is listed for this step.
3) 2-Methyl-trans-aconitate <=> (Z)-But-2-ene-1,2,3-tricarboxylate. Reaction R11264. No gene is listed for this step.
4) (Z)-But-2-ene-1,2,3-tricarboxylate <=> (2S,3R)-3-Hydroxybutane-1,2,3-tricarboxylate. (2S,3R)-3-Hydroxybutane-1,2,3-tricarboxylate <=> (Z)-But-2-ene-1,2,3-tricarboxylate + H2O (R04425, EC 4.2.1.99). Catalysed by aconitate hydratase 2 / 2-methylisocitrate dehydratase: Tery_0664.
5) (2S,3R)-3-Hydroxybutane-1,2,3-tricarboxylate <=> Succinate. (2S,3R)-3-Hydroxybutane-1,2,3-tricarboxylate <=> Pyruvate + Succinate (R00409, EC 4.1.3.30). Catalysed by methylisocitrate lyase: Tery_4268.
6) Succinate <=> Fumarate. Reaction R02164 (Tery_2474, Tery_3726, Tery_0453), as in step 8 of module M00009.
7) Fumarate <=> (S)-Malate. Reaction R01082 (Tery_1328), as in step 9 of module M00009.
8) (S)-Malate <=> Oxaloacetate. Reaction R00342 or R00361. No gene is listed for this step.

Deoxyribonucleotide biosynthesis, ADP/GDP/CDP/UDP => dATP/dGTP/dCTP/dUTP (module M00053, partly present):
1) ADP <=> dADP. Reaction R02017. No gene is listed for this step.
2) dADP <=> dATP. ATP + dADP <=> ADP + dATP (R01137, EC 2.7.4.6). Catalysed by nucleoside-diphosphate kinase: Tery_1141.
3) New starting compound: GDP <=> dGDP. Reaction R02019. No gene is listed for this step.
4) dGDP <=> dGTP. ATP + dGDP <=> ADP + dGTP (R01857, EC 2.7.4.6). Catalysed by nucleoside-diphosphate kinase: Tery_1141.
5) New starting compound: CDP <=> dCDP. Reaction R02024. No gene is listed for this step.
6) dCDP <=> dCTP. ATP + dCDP <=> ADP + dCTP (R02326, EC 2.7.4.6). Catalysed by nucleoside-diphosphate kinase: Tery_1141.
7) New starting compound: UDP <=> dUDP. Reaction R02018. No gene is listed for this step.
8) dUDP <=> dUTP. Reaction R02331 (Tery_1141), as in step 2 of module M00938.

Pantothenate biosynthesis, valine/L-aspartate => pantothenate (module M00119, partly present):
1) L-Valine <=> 3-Methyl-2-oxobutanoic acid. Reaction R01214 (Tery_0889), as in step 5 of module M00019.
2) 3-Methyl-2-oxobutanoic acid <=> 2-Dehydropantoate. 5,10-Methylenetetrahydrofolate + 3-Methyl-2-oxobutanoic acid + H2O <=> Tetrahydrofolate + 2-Dehydropantoate (R01226, EC 2.1.2.11). Catalysed by 3-methyl-2-oxobutanoate hydroxymethyltransferase: Tery_4423.
3) 2-Dehydropantoate <=> (R)-Pantoate. Reaction R02472. No gene is listed for this step.
4) New starting compound: L-Aspartate <=> beta-Alanine. L-Aspartate <=> beta-Alanine + CO2 (R00489, EC 4.1.1.11). Catalysed by aspartate 1-decarboxylase: Tery_0692.
5) (R)-Pantoate + beta-Alanine <=> Pantothenate. ATP + (R)-Pantoate + beta-Alanine <=> AMP + Diphosphate + Pantothenate (R02473, EC 6.3.2.1). Catalysed by pantoate ligase / CMP/dCMP kinase: Tery_2799.

Adenine ribonucleotide degradation, AMP => Urate (module M00958, partly present):
1) AMP <=> IMP. Reaction R00181. No gene is listed for this step.
2) IMP <=> Inosine. IMP + H2O <=> Inosine + Orthophosphate (R01126, EC 3.1.3.5). Catalysed by 5'/3'-nucleotidase: Tery_1774, Tery_2384, Tery_3481.
3) From the substrate of step 1: AMP <=> Adenosine. AMP + H2O <=> Adenosine + Orthophosphate (R00183, EC 3.1.3.5). Catalysed by 5'/3'-nucleotidase: Tery_1774, Tery_2384, Tery_3481.
4) Adenosine <=> Inosine. Adenosine + H2O <=> Inosine + Ammonia (R01560, EC 3.5.4.4). Catalysed by adenosine deaminase: Tery_3281; purine-nucleoside/S-methyl-5'-thioadenosine phosphorylase / adenosine deaminase: Tery_3353.
5) Inosine <=> Hypoxanthine. Inosine + Orthophosphate <=> Hypoxanthine + alpha-D-Ribose 1-phosphate (R01863, EC 2.4.2.1). Catalysed by purine-nucleoside/S-methyl-5'-thioadenosine phosphorylase / adenosine deaminase: Tery_3353.
6) Hypoxanthine <=> Xanthine. Reaction R01768 or R01769. No gene is listed for this step.
7) Xanthine <=> Urate. Reaction R02103 or R02107. No gene is listed for this step.

Phenylalanine biosynthesis, chorismate => phenylpyruvate => phenylalanine (module M00024, partly present):
1) Chorismate <=> Prephenate (R01715, EC 5.4.99.5). Catalysed by chorismate mutase: Tery_2493.
2) Prephenate <=> Phenylpyruvate. Prephenate <=> Phenylpyruvate + H2O + CO2 (R01373, EC 4.2.1.51). Catalysed by prephenate dehydratase: Tery_0480.
3) Phenylpyruvate <=> L-Phenylalanine. L-Phenylalanine + 2-Oxoglutarate <=> Phenylpyruvate + L-Glutamate (R00694, EC 2.6.1.1, 2.6.1.9). Catalysed by aspartate aminotransferase: Tery_0293; histidinol-phosphate aminotransferase: Tery_4690; aspartate aminotransferase: Tery_3525.

Methionine degradation (module M00035, partly present):
1) L-Methionine <=> S-Adenosyl-L-methionine. Reaction R00177 (Tery_4661), as in step 1 of module M00034.
2) S-Adenosyl-L-methionine <=> S-Adenosyl-L-homocysteine. S-Adenosyl-L-methionine + DNA cytosine <=> S-Adenosyl-L-homocysteine + 5-Methylcytosine in DNA (R04858, EC 2.1.1.37). Catalysed by DNA (cytosine-5)-methyltransferase 1: Tery_0531, Tery_4525, Tery_4652, Tery_4678, Tery_4810.
3) S-Adenosyl-L-homocysteine <=> L-Homocysteine. S-Adenosyl-L-homocysteine + H2O <=> Adenosine + L-Homocysteine (R00192, EC 3.13.2.1). Catalysed by adenosylhomocysteinase: Tery_2623.
4) L-Serine + L-Homocysteine <=> L-Cystathionine. Reaction R01290. No gene is listed for this step.

C1-unit interconversion, prokaryotes (module M00140, partly present):
1) Tetrahydrofolate <=> 5,10-Methylenetetrahydrofolate. 5,10-Methylenetetrahydrofolate + Glycine + H2O <=> Tetrahydrofolate + L-Serine (R00945, EC 2.1.2.1). Catalysed by glycine hydroxymethyltransferase: Tery_2660.
2) 5,10-Methylenetetrahydrofolate <=> 5,10-Methenyltetrahydrofolate. 5,10-Methylenetetrahydrofolate + NADP+ <=> 5,10-Methenyltetrahydrofolate + NADPH (R01220, EC 1.5.1.5). Catalysed by methylenetetrahydrofolate dehydrogenase (NADP+) / methenyltetrahydrofolate cyclohydrolase: Tery_4172.
3) 5,10-Methenyltetrahydrofolate <=> 10-Formyltetrahydrofolate. 5,10-Methenyltetrahydrofolate + H2O <=> 10-Formyltetrahydrofolate + H+ (R01655, EC 3.5.4.9). Catalysed by methylenetetrahydrofolate dehydrogenase (NADP+) / methenyltetrahydrofolate cyclohydrolase: Tery_4172.
4) 10-Formyltetrahydrofolate <=> Tetrahydrofolate. Reaction R00943. No gene is listed for this step.

Isoleucine biosynthesis, pyruvate => 2-oxobutanoate (module M00535, partly present):
1) Pyruvate <=> (R)-2-Methylmalate. Reaction R07399. No gene is listed for this step.
2) (R)-2-Methylmalate <=> 2-Methylmaleate. (R)-2-Methylmalate <=> 2-Methylmaleate + H2O (R03896, EC 4.2.1.35). Catalysed by 3-isopropylmalate/(R)-2-methylmalate dehydratase large subunit: Tery_2728; 3-isopropylmalate/(R)-2-methylmalate dehydratase small subunit: Tery_1041.
3) 2-Methylmaleate <=> D-erythro-3-Methylmalate. 2-Methylmaleate + H2O <=> D-erythro-3-Methylmalate (R03898, EC 4.2.1.35). Catalysed by 3-isopropylmalate/(R)-2-methylmalate dehydratase large subunit: Tery_2728; 3-isopropylmalate/(R)-2-methylmalate dehydratase small subunit: Tery_1041.
4) D-erythro-3-Methylmalate <=> 2-Oxobutanoate. 2-Oxobutanoate + CO2 + NADH + H+ <=> D-erythro-3-Methylmalate + NAD+ (R00994, EC 1.1.1.85). Catalysed by 3-isopropylmalate dehydrogenase: Tery_4403.

Fatty acid biosynthesis, initiation (module M00082, partly present):
1) Acetyl-CoA <=> Malonyl-CoA. ATP + Acetyl-CoA + HCO3- <=> ADP + Orthophosphate + Malonyl-CoA (R00742, EC 6.4.1.2). Catalysed by acetyl-CoA carboxylase, biotin carboxylase subunit: Tery_3707; acetyl-CoA carboxylase carboxyl transferase subunit alpha: Tery_0968; acetyl-CoA carboxylase carboxyl transferase subunit beta: Tery_2684; acetyl-CoA carboxylase biotin carboxyl carrier protein: Tery_1314.
2) Malonyl-CoA <=> Malonyl-[acyl-carrier protein]. Reaction R01626. No gene is listed for this step.
3) From the substrate of step 1: Acetyl-CoA <=> Acetyl-[acyl-carrier protein]. Reaction R01624. No gene is listed for this step.
4) Acetyl-[acyl-carrier protein] + Malonyl-[acyl-carrier protein] <=> Acetoacetyl-[acp]. Reaction R04355 (Tery_0451, Tery_0510), as in step 1 of module M00083.
- Alternative to steps 3-4: Acetyl-CoA + Malonyl-[acyl-carrier protein] <=> Acetoacetyl-[acp]. Acetyl-CoA + Malonyl-[acyl-carrier protein] <=> Acetoacetyl-[acp] + CoA + CO2 (R10707, EC 2.3.1.180). Catalysed by 3-oxoacyl-[acyl-carrier-protein] synthase III: Tery_1817.

Thiamine salvage pathway, HMP/HET => TMP (module M00899, partly present):
1) 5-(2-Hydroxyethyl)-4-methylthiazole <=> 4-Methyl-5-(2-phosphooxyethyl)thiazole. Reaction R04448. No gene is listed for this step.
2) New starting compound: 4-Amino-5-hydroxymethyl-2-methylpyrimidine <=> 4-Amino-2-methyl-5-(phosphooxymethyl)pyrimidine. ATP + 4-Amino-5-hydroxymethyl-2-methylpyrimidine <=> ADP + 4-Amino-2-methyl-5-(phosphooxymethyl)pyrimidine (R03471, EC 2.7.1.49). Catalysed by hydroxymethylpyrimidine/phosphomethylpyrimidine kinase: Tery_3765.
3) 4-Amino-2-methyl-5-(phosphooxymethyl)pyrimidine <=> 4-Amino-5-hydroxymethyl-2-methylpyrimidine diphosphate. Reaction R04509 (Tery_3765), as in step 7 of module M00895.
4) 4-Amino-5-hydroxymethyl-2-methylpyrimidine diphosphate + 4-Methyl-5-(2-phosphooxyethyl)thiazole <=> Thiamin monophosphate. 4-Amino-5-hydroxymethyl-2-methylpyrimidine diphosphate + 4-Methyl-5-(2-phosphooxyethyl)thiazole <=> Diphosphate + Thiamin monophosphate (R03223, EC 2.5.1.3). Catalysed by thiamine-phosphate pyrophosphorylase: Tery_2583.

GABA biosynthesis, eukaryotes, putrescine => GABA (module M00135, partly present):
1) Putrescine <=> N-Acetylputrescine. Reaction R01156. No gene is listed for this step.
2) N-Acetylputrescine <=> N4-Acetylaminobutanal. N-Acetylputrescine + H2O + Oxygen <=> N4-Acetylaminobutanal + Ammonia + Hydrogen peroxide (R04025, EC 1.4.3.4). Catalysed by monoamine oxidase: Tery_1366.
3) N4-Acetylaminobutanal <=> 4-Acetamidobutanoate. N4-Acetylaminobutanal + NAD+ + H2O <=> 4-Acetamidobutanoate + NADH + H+ (R05050, EC 1.2.1.3). Catalysed by aldehyde dehydrogenase (NAD+): Tery_2599, Tery_2652.
4) 4-Acetamidobutanoate <=> 4-Aminobutanoate. Reaction R01987. No gene is listed for this step.

Acylglycerol degradation (module M00098, partly present):
1) Triacylglycerol <=> 1,2-Diacyl-sn-glycerol. Triacylglycerol + H2O <=> 1,2-Diacyl-sn-glycerol + Fatty acid (R02250, EC 3.1.1.3). Catalysed by triacylglycerol lipase: Tery_1685, Tery_3549.
2) 1,2-Diacyl-sn-glycerol <=> 1-Acylglycerol. 1,2-Diacyl-sn-glycerol + H2O <=> 1-Acylglycerol + Fatty acid (R02687, EC 3.1.1.3). Catalysed by triacylglycerol lipase: Tery_1685, Tery_3549.
3) 1-Acylglycerol <=> Glycerol. Reaction R01351. No gene is listed for this step.

Galactose degradation, Leloir pathway, galactose => alpha-D-glucose-1P (module M00632, partly present):
1) D-Galactose <=> alpha-D-Galactose. Reaction R10619. No gene is listed for this step.
2) alpha-D-Galactose <=> alpha-D-Galactose 1-phosphate. ATP + alpha-D-Galactose <=> ADP + alpha-D-Galactose 1-phosphate (R01092, EC 2.7.1.6). Catalysed by galactokinase: Tery_0214.
3) alpha-D-Galactose 1-phosphate + UDP-glucose <=> UDP-alpha-D-galactose + D-Glucose 1-phosphate. Reaction R00955. No gene is listed for this step.
4) UDP-alpha-D-galactose <=> UDP-glucose. UDP-glucose <=> UDP-alpha-D-galactose (R00291, EC 5.1.3.2). Catalysed by UDP-glucose 4-epimerase: Tery_4279.

Triacylglycerol biosynthesis (module M00089, partly present):
1) sn-Glycerol 3-phosphate <=> 1-Acyl-sn-glycerol 3-phosphate. Reaction R00851. No gene is listed for this step.
2) 1-Acyl-sn-glycerol 3-phosphate <=> Phosphatidate. Phosphatidate + CoA <=> 1-Acyl-sn-glycerol 3-phosphate + Acyl-CoA (R02241, EC 2.3.1.51). Catalysed by 1-acyl-sn-glycerol-3-phosphate acyltransferase: Tery_1819, Tery_2597.
3) Phosphatidate <=> 1,2-Diacyl-sn-glycerol. Reaction R02239. No gene is listed for this step.
4) 1,2-Diacyl-sn-glycerol <=> Triacylglycerol. Triacylglycerol + CoA <=> 1,2-Diacyl-sn-glycerol + Acyl-CoA (R02251, EC 2.3.1.20). Catalysed by diacylglycerol/phytol O-acyltransferase: Tery_2931.

Glycogen degradation, glycogen => glucose-6P (module M00855, partly present):
1) Starch <=> D-Glucose 1-phosphate. Starch + Orthophosphate <=> Amylose + D-Glucose 1-phosphate (R02111, EC 2.4.1.1). Catalysed by glycogen phosphorylase: Tery_0218, Tery_3694; 4-alpha-glucanotransferase: Tery_1296.
2) D-Glucose 1-phosphate <=> D-Glucose 6-phosphate (R08639, EC 5.4.2.2). Catalysed by phosphoglucomutase: Tery_1084.

Guanine ribonucleotide degradation, GMP => Urate (module M00959, partly present):
1) GMP <=> Guanosine. GMP + H2O <=> Guanosine + Orthophosphate (R01227, EC 3.1.3.5). Catalysed by 5'/3'-nucleotidase: Tery_1774, Tery_2384, Tery_3481.
2) Guanosine <=> Guanine. Guanosine + Orthophosphate <=> Guanine + alpha-D-Ribose 1-phosphate (R02147, EC 2.4.2.1). Catalysed by purine-nucleoside/S-methyl-5'-thioadenosine phosphorylase / adenosine deaminase: Tery_3353.
3) Guanine <=> Xanthine. Reaction R01676. No gene is listed for this step.
4) Xanthine <=> Urate. Reaction R02103 or R02107. No gene is listed for this step.

UDP-GalNAcA biosynthesis, UDP-GlcNAc => UDP-GalNAcA (module M01036, partly present):
1) UDP-N-acetyl-alpha-D-glucosamine <=> UDP-N-acetyl-2-amino-2-deoxy-D-glucuronate. UDP-N-acetyl-alpha-D-glucosamine + 2 NAD+ + H2O <=> UDP-N-acetyl-2-amino-2-deoxy-D-glucuronate + 2 NADH + 2 H+ (R00421, EC 1.1.1.136). Catalysed by UDP-N-acetyl-D-glucosamine/UDP-N-acetyl-D-galactosamine dehydrogenase: Tery_2267.
2) UDP-N-acetyl-2-amino-2-deoxy-D-glucuronate <=> UDP-N-acetyl-D-galactosaminuronic acid. Reaction R08706. No gene is listed for this step.
3) From the substrate of step 1: UDP-N-acetyl-alpha-D-glucosamine <=> UDP-N-acetyl-D-galactosamine. Reaction R00418. No gene is listed for this step.
4) UDP-N-acetyl-D-galactosamine <=> UDP-N-acetyl-D-galactosaminuronic acid. UDP-N-acetyl-D-galactosamine + 2 NAD+ + H2O <=> UDP-N-acetyl-D-galactosaminuronic acid + 2 NADH + 2 H+ (R06894, EC 1.1.1.-). Catalysed by UDP-N-acetyl-D-glucosamine/UDP-N-acetyl-D-galactosamine dehydrogenase: Tery_2267.

UDP-Xyl/L-Ara biosynthesis, UDP-Glc => UDP-Xyl => UDP-L-Ala (module M00997, partly present):
1) UDP-glucose <=> UDP-glucuronate. UDP-glucose + H2O + 2 NAD+ <=> UDP-glucuronate + 2 NADH + 2 H+ (R00286, EC 1.1.1.22). Catalysed by UDPglucose 6-dehydrogenase: Tery_2263, Tery_2477.
2) UDP-glucuronate <=> UDP-D-xylose. UDP-glucuronate <=> UDP-D-xylose + CO2 (R01384, EC 4.1.1.35). Catalysed by UDP-glucuronate decarboxylase: Tery_2262, Tery_2478.
3) UDP-D-xylose <=> UDP-L-arabinose. Reaction R01473. No gene is listed for this step.

Further reactions:
- 3-Oxopropanoate <=> 3-Hydroxypropanoate. 3-Hydroxypropanoate + NADP+ <=> 3-Oxopropanoate + NADPH + H+ (R09289, EC 1.1.1.-). Catalysed by 3-hydroxy acid dehydrogenase / malonic semialdehyde reductase: Tery_0205.
- trans,trans-Farnesyl diphosphate <=> Presqualene diphosphate. 2 trans,trans-Farnesyl diphosphate <=> Diphosphate + Presqualene diphosphate (R00702, EC 2.5.1.21). Catalysed by farnesyl-diphosphate farnesyltransferase: Tery_2043.
- Presqualene diphosphate <=> Squalene. Presqualene diphosphate + NADPH + H+ <=> Diphosphate + Squalene + NADP+ (R02872, EC 2.5.1.21). Catalysed by farnesyl-diphosphate farnesyltransferase: Tery_2043.
- 2-Hydroxy-2,4-pentadienoate <=> 4-Hydroxy-2-oxopentanoate. 2-Hydroxy-2,4-pentadienoate + H2O <=> 4-Hydroxy-2-oxopentanoate (R02601, EC 4.2.1.80). Catalysed by 2-keto-4-pentenoate hydratase: Tery_1742.
- 2-Oxoglutarate <=> L-Glutamate. L-Glutamate + NADP+ + H2O <=> 2-Oxoglutarate + Ammonia + NADPH + H+ (R00248, EC 1.4.1.4). Catalysed by glutamate dehydrogenase (NADP+): Tery_4311.
- (5S,6S)-6-Amino-5-hydroxycyclohexa-1,3-diene-1-carboxylate <=> (1R,6S)-6-Amino-5-oxocyclohex-2-ene-1-carboxylate (R09707, EC 5.3.3.17). Catalysed by trans-2,3-dihydro-3-hydroxyanthranilate isomerase: Tery_1075.
- Dolichyl phosphate D-mannose + [Protein]-L-serine <=> (Man)1 (Ser/Thr)1. Dolichyl phosphate D-mannose + [Protein]-L-serine <=> Dolichyl phosphate + G13027 (R07620, EC 2.4.1.109). Catalysed by dolichyl-phosphate-mannose-protein mannosyltransferase: Tery_0870.
- 5-Oxopentanoate <=> Glutarate. 5-Oxopentanoate + NAD+ + H2O <=> Glutarate + NADH + H+ (R02401, EC 1.2.1.20). Catalysed by succinate-semialdehyde dehydrogenase / glutarate-semialdehyde dehydrogenase: Tery_1926.
- UDP-N-acetyl-alpha-D-glucosamine <=> UDP-3-O-(3-hydroxytetradecanoyl)-N-acetylglucosamine. (3R)-3-Hydroxytetradecanoyl-[acyl-carrier protein] + UDP-N-acetyl-alpha-D-glucosamine <=> Acyl-carrier protein + UDP-3-O-(3-hydroxytetradecanoyl)-N-acetylglucosamine (R04567, EC 2.3.1.129). Catalysed by UDP-N-acetylglucosamine acyltransferase: Tery_3320.
- UDP-3-O-(3-hydroxytetradecanoyl)-N-acetylglucosamine <=> UDP-3-O-(3-hydroxytetradecanoyl)-D-glucosamine. UDP-3-O-(3-hydroxytetradecanoyl)-N-acetylglucosamine + H2O <=> UDP-3-O-(3-hydroxytetradecanoyl)-D-glucosamine + Acetate (R04587, EC 3.5.1.108). Catalysed by UDP-3-O-[3-hydroxymyristoyl] N-acetylglucosamine deacetylase: Tery_3318.
